Pathway: Sulfur cycle - Fusobacterium hominis
KEGG pathway fho01320
Organism: Fusobacterium hominis (Prokaryotes > Bacteria > Fusobacteriota > Fusobacterium)
Genes are placed on KEGG's reference pathway by orthology. The organism may not use every step.
Class: Pathway map

## Reactions
  Links Hydrogen sulfide and Sulfur. Hydrogen sulfide + NAD+ <=> Sulfur + NADH + H+ (R10419, EC 1.8.1.18). Catalysed by CoA-dependent NAD(P)H sulfur oxidoreductase: H9Q81_04340, H9Q81_07665.
  Links Hydrogen sulfide and Sulfur. Hydrogen sulfide + NADP+ <=> Sulfur + NADPH + H+ (R10438, EC 1.8.1.18). Catalysed by CoA-dependent NAD(P)H sulfur oxidoreductase: H9Q81_04340, H9Q81_07665.

## Modules complete in this genome
  Sulfur reduction, sulfur => sulfide (M00986)
